bin3_SPAdes_re-assembly_contigs.fa_assembly.RAST.mdl (vicru93/Community-scale-metabolic-modelling-in-AD): Amino sugar and nucleotide sugar metabolism
Organism: an organism or community that the file does not name
5 reactions and 5 genes.
The model file names no subsystems; reactions are grouped by the subsystem or pathway that their identifiers have in BiGG, VMH, KEGG or MetaCyc, so a group may be only a fragment of its pathway.

- H2O + Chitobiose -> 2 N-Acetyl-D-glucosamine in the cytosol. chitobiose N-acetylglucosaminohydrolase (EC 3.2.1.52), encoded by bin3_SPAdes_re-assembly_contigs.fa_assembly.RAST.CDS.1404_mRNA and bin3_SPAdes_re-assembly_contigs.fa_assembly.RAST.CDS.1404.
- Acetyl-CoA + D-Glucosamine1-phosphate -> CoA + H+ + N-Acetyl-D-glucosamine1-phosphate in the cytosol. Acetyl-CoA:D-glucosamine-1-phosphate N-acetyltransferase (EC 2.3.1.157), encoded by bin3_SPAdes_re-assembly_contigs.fa_assembly.RAST.CDS.1548.
- UTP + N-Acetyl-D-glucosamine1-phosphate -> PPi + UDP-N-acetylglucosamine in the cytosol. UTP:N-acetyl-alpha-D-glucosamine-1-phosphate uridylyltransferase (EC 2.7.7.23), encoded by bin3_SPAdes_re-assembly_contigs.fa_assembly.RAST.CDS.1548.
- UDP-N-acetylglucosamine -> UDP-N-acetyl-D-galactosamine in the cytosol. UDP-N-acetyl-D-glucosamine 4-epimerase (EC 5.1.3.2, 5.1.3.7), no gene assigned.
- D-Glucosamine1-phosphate <-> D-Glucosamine phosphate in the cytosol. D-Glucosamine 1-phosphate 1,6-phosphomutase (EC 5.4.2.10), encoded by bin3_SPAdes_re-assembly_contigs.fa_assembly.RAST.CDS.1549 and bin3_SPAdes_re-assembly_contigs.fa_assembly.RAST.CDS.1549_mRNA.

Genes: bin3_SPAdes_re-assembly_contigs.fa_assembly.RAST.CDS.1404_mRNA, bin3_SPAdes_re-assembly_contigs.fa_assembly.RAST.CDS.1404, bin3_SPAdes_re-assembly_contigs.fa_assembly.RAST.CDS.1548, bin3_SPAdes_re-assembly_contigs.fa_assembly.RAST.CDS.1549, bin3_SPAdes_re-assembly_contigs.fa_assembly.RAST.CDS.1549_mRNA